Glycolysis / Gluconeogenesis in Laribacter hongkongensis HLHK9
Subsystem of KBase model GCF_000021025.1, a genome-scale metabolic model of Laribacter hongkongensis HLHK9. It holds 14 reactions and 13 genes.
The model file names no subsystems; reactions are grouped by the subsystem or pathway that their identifiers have in BiGG, VMH, KEGG or MetaCyc, so a group may be only a fragment of its pathway.

reaction | equation | compartment | EC | gene rule | PMID
D-Glyceraldehyde-3-phosphate:NAD+ oxidoreductase(phosphorylating) | NAD + Phosphate + Glyceraldehyde3-phosphate <=> NADH + H+ + 1,3-Bisphospho-D-glycerate | cytosol | 1.2.1.12, 1.2.1.59 | LHK_RS00220 | -
ATP:3-phospho-D-glycerate 1-phosphotransferase | ATP + 3-Phosphoglycerate <=> ADP + 1,3-Bisphospho-D-glycerate | cytosol | 2.7.2.3 | LHK_RS00215 | -
3-Phospho-D-glyceroyl phosphate phosphohydrolase | H2O + 1,3-Bisphospho-D-glycerate => Phosphate + H+ + 3-Phosphoglycerate | cytosol | 3.6.1.7 | LHK_RS09920 | -
2-Phospho-D-glycerate 2,3-phosphomutase | 2-Phospho-D-glycerate <=> 3-Phosphoglycerate | cytosol | 5.4.2.1, 5.4.2.11, 5.4.2.12 | LHK_RS12595 | -
Acetaldehyde:NAD+ oxidoreductase | H2O + NAD + Acetaldehyde => NADH + Acetate + 2 H+ | cytosol | 1.2.1.3, 1.2.1.5 | LHK_RS10050 | -
Acetate:CoA ligase (AMP-forming) | ATP + CoA + Acetate <=> PPi + AMP + Acetyl-CoA + H+ | cytosol | 6.2.1.1 | LHK_RS05695 | -
acetyl-CoA:enzyme N6-(dihydrolipoyl)lysine S-acetyltransferase | Acetyl-CoA + Dihydrolipoamide <=> CoA + S-Acetyldihydrolipoamide | cytosol | 2.3.1.12 | LHK_RS00620 | -
2-(alpha-Hydroxyethyl)thiamine diphosphate:lipoamide | Lipoamide + 2-Hydroxyethyl-ThPP <=> TPP + S-Acetyldihydrolipoamide | cytosol | 1.2.4.1 | LHK_RS00625 | -
pyruvate:thiamin diphosphate acetaldehydetransferase (decarboxylating) | Pyruvate + TPP + H+ => CO2 + 2-Hydroxyethyl-ThPP | cytosol | 1.2.4.1, 2.2.1.6, 4.1.1.1 | (LHK_RS00735 and LHK_RS00730) or LHK_RS00625 | -
D-glyceraldehyde-3-phosphate aldose-ketose-isomerase | Glyceraldehyde3-phosphate <=> Glycerone-phosphate | cytosol | 5.3.1.1 | LHK_RS02475 | -
alpha-D-Glucose 6-phosphate ketol-isomerase | D-glucose-6-phosphate <=> beta-D-Glucose 6-phosphate | cytosol | 5.1.3.15, 5.3.1.9 | LHK_RS10520 | -
beta-D-Glucose 6-phosphate ketol-isomerase | beta-D-Glucose 6-phosphate <=> D-fructose-6-phosphate | cytosol | 5.3.1.9 | LHK_RS10520 | -
2-phospho-D-glycerate hydro-lyase (phosphoenolpyruvate-forming) | 2-Phospho-D-glycerate <=> H2O + Phosphoenolpyruvate | cytosol | 4.2.1.11 | LHK_RS02585 | -
alpha-D-Glucose 1-phosphate 1,6-phosphomutase | D-glucose-6-phosphate => Glucose-1-phosphate | cytosol | 5.4.2.2, 5.4.2.5 | - | -